Cardiolipin Biosynthesis CL(i-12:0/i-12:0/i-13:0/a-21:0) (SMP0051192, PW052100)

Organism: Homo sapiens
Category: Disease

Summary
Cardiolipin (CL) is an important component of the inner mitochondrial membrane where it constitutes about 20% of the total lipid composition. It is essential for the optimal function of numerous enzymes that are involved in mitochondrial energy metabolism. (Wikipedia) Cardiolipin biosynthesis occurs mainly in the mitochondria, but there also exists an alternative synthesis route for CDP-diacylglycerol that takes place in the endoplasmic reticulum. This second route may supplement this pathway. All membrane-localized enzymes are coloured dark green in the image. First, dihydroxyacetone phosphate (or glycerone phosphate) from glycolysis is used by the cytosolic enzyme glycerol-3-phosphate dehydrogenase [NAD(+)] to synthesize sn-glycerol 3-phosphate. Second, the mitochondrial outer membrane enzyme glycerol-3-phosphate acyltransferase esterifies an acyl-group to the sn-1 position of sn-glycerol 3-phosphate to form 1-acyl-sn-glycerol 3-phosphate (lysophosphatidic acid or LPA). Third, the enzyme 1-acyl-sn-glycerol-3-phosphate acyltransferase converts LPA into phosphatidic acid (PA or 1,2-diacyl-sn-glycerol 3-phosphate) by esterifying an acyl-group to the sn-2 position of the glycerol backbone. PA is then transferred to the inner mitochondrial membrane to continue cardiolipin synthesis. Fourth, magnesium-dependent phosphatidate cytidylyltransferase catalyzes the conversion of PA into CDP-diacylglycerol. Fifth, CDP-diacylglycerol--glycerol-3-phosphate 3-phosphatidyltransferase synthesizes phosphatidylglycerophosphate (PGP). Sixth, phosphatidylglycerophosphatase and protein-tyrosine phosphatase dephosphorylates PGP to form phosphatidylglycerol (PG). Last, cardiolipin synthase catalyzes the synthesis of cardiolipin by transferring a phosphatidyl group from a second CDP-diacylglycerol to PG. It requires a divalent metal cation cofactor. Newly synthesized cardiolipins undergo remodeling, a process carried out by the enzyme tafazzin. A mutated tafazzin gene disrupts this post-synthetic remodeling and causes Barth syndrome (BTHS), an X-linked human disease (PMID: 16973164). BTHS patients seem to lack acyl specificity and consequently, many potential cardiolipin species can exist (PMID: 16226238).

Reactions
1. NADH + Dihydroxyacetone phosphate + Hydrogen Ion => NAD + Glycerol 3-phosphate; catalyst: Glycerol-3-phosphate dehydrogenase [NAD(+)], cytoplasmic (GPD1)
2. Isododecanoyl-CoA + Glycerol 3-phosphate => Coenzyme A + LPA(i-12:0/0:0); catalyst: Glycerol-3-phosphate acyltransferase 1, mitochondrial (GPAM)
3. LPA(i-12:0/0:0) + Isododecanoyl-CoA => Coenzyme A + PA(i-12:0/i-12:0); catalyst: 1-acyl-sn-glycerol-3-phosphate acyltransferase epsilon (AGPAT5)
4. PA(i-12:0/i-12:0) + Cytidine triphosphate => Pyrophosphate + CDP-DG(i-12:0/i-12:0); catalyst: Phosphatidate cytidylyltransferase 2 (CDS2); EC 2.7.7.41
5. CDP-DG(i-12:0/i-12:0) + Glycerol 3-phosphate => Cytidine monophosphate + PGP(i-12:0/i-12:0); catalyst: CDP-diacylglycerol--glycerol-3-phosphate 3-phosphatidyltransferase, mitochondrial (PGS1); EC 2.7.8.5
6. Water + PGP(i-12:0/i-12:0) => PG(i-12:0/i-12:0) + Phosphate; catalyst: Phosphatidylglycerophosphatase and protein-tyrosine phosphatase 1 (PTPMT1)
7. PG(i-12:0/i-12:0) + CDP-DG(i-13:0/a-21:0) => Cytidine monophosphate + CL(i-12:0/i-12:0/i-13:0/a-21:0); catalyst: Cardiolipin synthase (CRLS1)

Linked pathways
Glycolysis via Dihydroxyacetone phosphate

Proteins
Phosphatidate cytidylyltransferase 2 (CDS2, O95674); Cardiolipin synthase (CRLS1, Q9UJA2); CDP-diacylglycerol--glycerol-3-phosphate 3-phosphatidyltransferase, mitochondrial (PGS1, Q32NB8); Glycerol-3-phosphate acyltransferase 1, mitochondrial (GPAM, Q9HCL2); Glycerol-3-phosphate dehydrogenase [NAD(+)], cytoplasmic (GPD1, P21695); Phosphatidylglycerophosphatase and protein-tyrosine phosphatase 1 (PTPMT1, Q8WUK0); 1-acyl-sn-glycerol-3-phosphate acyltransferase epsilon (AGPAT5, Q9NUQ2)

Metabolites
CDP-DG(i-12:0/i-12:0); CDP-DG(i-13:0/a-21:0); CL(i-12:0/i-12:0/i-13:0/a-21:0); Coenzyme A; Cytidine monophosphate; Cytidine triphosphate; Dihydroxyacetone phosphate; Glycerol 3-phosphate; Hydrogen Ion; Isododecanoyl-CoA; LPA(i-12:0/0:0); NAD; NADH; PA(i-12:0/i-12:0); PG(i-12:0/i-12:0); PGP(i-12:0/i-12:0); Phosphate; Pyrophosphate; Water

References
PMID 16678169, PMID 21173190, PMID 22409430, PMID 18238778, PMID 16460752, PMID 24549054, PMID 7772607, PMID 14702039, PMID 17974005